Organism: Bos taurus
Category: Metabolic
Propagated by homology from PW034467

Description
A triglyceride (TG, triacylglycerol, TAG, or triacylglyceride) is an ester derived from glycerol and three fatty acids. Triglycerides are the main constituents of body fat in humans and other animals, as well as vegetable fat. They are also present in the blood to enable the bidirectional transference of adipose fat and blood glucose from the liver, and are a major component of human skin oils (Wikipedia). De novo biosynthesis of triglycerides is also known as the phosphatidic acid pathway, and it is mainly associated with the liver and adipose tissue. All membrane-localized enzymes are coloured dark green in the image. First, dihydroxyacetone phosphate (or glycerone phosphate) from glycolysis is used by the cytosolic enzyme glycerol-3-phosphate dehydrogenase [NAD(+)] to synthesize sn-glycerol 3-phosphate. Second, the mitochondrial outer membrane enzyme glycerol-3-phosphate acyltransferase esterifies an acyl-group to the sn-1 position of sn-glycerol 3-phosphate to form 1-acyl-sn-glycerol 3-phosphate (lysophosphatidic acid or LPA). The next three steps are localized to the endoplasmic reticulum membrane. The enzyme 1-acyl-sn-glycerol-3-phosphate acyltransferase converts LPA into phosphatidic acid (1,2-diacyl-sn-glycerol 3-phosphate) by esterifying an acyl-group to the sn-2 position of the glycerol backbone. Next, magnesium-dependent phosphatidate phosphatase catalyzes the conversion of phosphatidic acid into diacylglycerol. Last, the enzyme diacylglycerol O-acyltransferase synthesizes triacylglycerol from diacylglycerol and a fatty acyl-CoA.

Reactions
1. NADH + Dihydroxyacetone phosphate + Hydrogen Ion => NAD + Glycerol 3-phosphate; catalysed by Glycerol-3-phosphate dehydrogenase [NAD(+)], cytoplasmic (GPD1)
2. Nonadecanoyl-CoA + Glycerol 3-phosphate => Coenzyme A + LPA(19:0/0:0); catalysed by Dihydroxyacetone phosphate acyltransferase (GNPAT)
3. Transport: LPA(19:0/0:0) [Mitochondrial Outer Membrane] => LPA(19:0/0:0) [Endoplasmic Reticulum Membrane]
4. Isodocosanoyl-CoA + LPA(19:0/0:0) => Coenzyme A + PA(19:0/i-22:0); catalysed by 1-acyl-sn-glycerol-3-phosphate acyltransferase alpha (AGPAT1)
5. PA(19:0/i-22:0) + Water => DG(19:0/i-22:0/0:0) + Phosphate; catalysed by Lipin 1 (LPIN1)
6. DG(19:0/i-22:0/0:0) + Isoheptadecanoyl-CoA => Coenzyme A + TG(19:0/i-22:0/i-17:0); catalysed by Diacylglycerol O-acyltransferase 1 (DGAT1)

Linked pathways
Glycolysis via Dihydroxyacetone phosphate

Proteins
Glycerol-3-phosphate dehydrogenase [NAD(+)], cytoplasmic (GPD1, Q5EA88); Dihydroxyacetone phosphate acyltransferase (GNPAT, A4IF87); Lipin 1 (LPIN1, E1BPE8); Diacylglycerol O-acyltransferase 1 (DGAT1, Q8MK44); 1-acyl-sn-glycerol-3-phosphate acyltransferase alpha (AGPAT1, Q95JH2)

Metabolites
Coenzyme A; DG(19:0/i-22:0/0:0); Dihydroxyacetone phosphate; Glycerol 3-phosphate; Hydrogen Ion; Isodocosanoyl-CoA; Isoheptadecanoyl-CoA; LPA(19:0/0:0); NAD; NADH; Nonadecanoyl-CoA; PA(19:0/i-22:0); Phosphate; TG(19:0/i-22:0/i-17:0); Water

References
PMID 8944226

Pathway: De Novo Triacylglycerol Biosynthesis TG(19:0/i-22:0/i-17:0) (SMP0109059, PW110102)